One subsystem of SRR9274780.asm1 (Gibbons-Lab/2021_microbiome_course_data), a genome-scale metabolic model of an organism or community that the file does not name: 28 reactions and 15 genes.
The model file names no subsystems; reactions are grouped by the subsystem or pathway that their identifiers have in BiGG, VMH, KEGG or MetaCyc, so a group may be only a fragment of its pathway.

reaction | equation | compartment | EC | gene rule | PMID
D-alanine-D-alanine dipeptidase | D-Alanyl-D-alanine + H2O → 2 D-Alanine | cytosol | 3.4.13.22 | k141_103_86 | -
D alanine D alanine dipeptidase | D-Alanyl-D-alanine + H2O → 2 D-Alanine | periplasm | 3.4.13.22 | - | -
L-alanyl-gamma-L-glutamate peptidase | L-alanine-L-glutamate + H2O → L-Alanine + L-Glutamate | cytosol | 3.4.13.18 | k141_29_245 or k141_73_32 | -
Murein D,D-endopeptidase (murein3px4p) (periplasm) | H2O + Two disacharide linked murein units, tripeptide crosslinked tetrapeptide (A2pm->D-ala) (middle of chain) → Two linked disacharide tetrapeptide and tripeptide murein units (uncrosslinked, middle of chain) | periplasm | - | k141_140_4 or k141_29_228 | -
Murein lytic transglycosylase (murein4p3p) (periplasm) | Two linked disacharide tetrapeptide and tripeptide murein units (uncrosslinked, middle of chain) → N-Acetyl-D-glucosamine(anhydrous)N-Acetylmuramyl-tripeptide + N-Acetyl-D-glucosamine(anhydrous)N-Acetylmuramyl-tetrapeptide | periplasm | - | k141_29_231 or k141_31_65 or k141_69_34 or k141_73_17 | -
GlcNAc-anhMurNAc tripeptide transport in via proton symport (periplasm) | N-Acetyl-D-glucosamine(anhydrous)N-Acetylmuramyl-tripeptide [periplasm] + H+ [periplasm] → N-Acetyl-D-glucosamine(anhydrous)N-Acetylmuramyl-tripeptide [cytosol] + H+ [cytosol] | several | - | k141_113_22 | -
N-Acetyl-D-glucosamine(anhydrous)N-Acetylmuramyl-tripeptide amidase | N-Acetyl-D-glucosamine(anhydrous)N-Acetylmuramyl-tripeptide + H2O → L-alanine-D-glutamate-meso-2,6-diaminoheptanedioate + N-Acetyl-D-glucosamine(anhydrous)N-Acetylmuramic acid | cytosol | - | k141_102_61 | -
UDP-N-acetylmuramate:L-alanyl-gamma-D-glutamyl-meso-diaminopimelate ligase | L-alanine-D-glutamate-meso-2,6-diaminoheptanedioate + ATP + UDP-N-acetylmuramate → ADP + H+ + Phosphate + UDP-N-acetylmuramoyl-L-alanyl-D-gamma-glutamyl-meso-2,6-diaminopimelate | cytosol | - | k141_75_64 | -
N-Acetyl-D-glucosamine(anhydrous)N-Acetylmuramyl beta -1,4-N-acetylglucosaminidase | N-Acetyl-D-glucosamine(anhydrous)N-Acetylmuramic acid + H2O → N-Acetyl-D-glucosamine + 1,6-anhydrous-N-Acetylmuramate | cytosol | - | - | -
N-acetylglucosamine kinase | N-Acetyl-D-glucosamine + ATP → N-Acetyl-D-glucosamine 6-phosphate + ADP + H+ | cytosol | 2.7.1.59 | - | -
1,6-anhydrous-N-Acetylmuramate kinase | 1,6-anhydrous-N-Acetylmuramate + ATP + H2O → N-acetylmuramate 6-phosphate + ADP + H+ | cytosol | - | - | -
N-Acetyl-D-glucosamine(anhydrous)N-Acetylmuramyl-tripeptide beta -1,4-N-acetylglucosaminidase | N-Acetyl-D-glucosamine(anhydrous)N-Acetylmuramyl-tripeptide + H2O → N-Acetyl-D-glucosamine + 1,6-anhydrous-N-Acetylmuramyl-tripeptide | cytosol | - | - | -
Anhydrous-N-Acetylmuramyl-tripeptide amidase | 1,6-anhydrous-N-Acetylmuramyl-tripeptide + H2O → L-alanine-D-glutamate-meso-2,6-diaminoheptanedioate + 1,6-anhydrous-N-Acetylmuramate | cytosol | - | k141_102_61 | -
N-Acetyl-D-glucosamine(anhydrous)N-Acetylmuramyl-tetrapeptide amidase (periplasm) | N-Acetyl-D-glucosamine(anhydrous)N-Acetylmuramyl-tetrapeptide + H2O → L-alanine-D-glutamate-meso-2,6-diaminoheptanedioate-D-alanine + N-Acetyl-D-glucosamine(anhydrous)N-Acetylmuramic acid | periplasm | - | k141_102_61 | -
Tetrapeptide L,D-carboxypeptidase (periplasm) | L-alanine-D-glutamate-meso-2,6-diaminoheptanedioate-D-alanine + H2O → L-alanine-D-glutamate-meso-2,6-diaminoheptanedioate + D-Alanine | periplasm | - | k141_140_4 | -
GlcNAc-anhMurNAc transport in via proton symport (periplasm) | N-Acetyl-D-glucosamine(anhydrous)N-Acetylmuramic acid [periplasm] + H+ [periplasm] → N-Acetyl-D-glucosamine(anhydrous)N-Acetylmuramic acid [cytosol] + H+ [cytosol] | several | - | k141_113_22 | -
N-Acetyl-D-glucosamine(anhydrous)N-Acetylmuramyl-tetrapeptide L,D-carboxypeptidase (periplasmic) | N-Acetyl-D-glucosamine(anhydrous)N-Acetylmuramyl-tetrapeptide + H2O → D-Alanine + N-Acetyl-D-glucosamine(anhydrous)N-Acetylmuramyl-tripeptide | periplasm | - | k141_140_4 | -
GlcNAc-anhMurNAc tetrapeptide transport in via proton symport (periplasm) | N-Acetyl-D-glucosamine(anhydrous)N-Acetylmuramyl-tetrapeptide [periplasm] + H+ [periplasm] → N-Acetyl-D-glucosamine(anhydrous)N-Acetylmuramyl-tetrapeptide [cytosol] + H+ [cytosol] | several | - | k141_113_22 | -
N-Acetyl-D-glucosamine(anhydrous)N-Acetylmuramyl-tetrapeptide amidase | N-Acetyl-D-glucosamine(anhydrous)N-Acetylmuramyl-tetrapeptide + H2O → L-alanine-D-glutamate-meso-2,6-diaminoheptanedioate-D-alanine + N-Acetyl-D-glucosamine(anhydrous)N-Acetylmuramic acid | cytosol | - | k141_102_61 | -
UDP-N-acetylmuramate:L-alanyl-gamma-D-glutamyl-meso-diaminopimelate-D-alanine ligase | L-alanine-D-glutamate-meso-2,6-diaminoheptanedioate-D-alanine + ATP + UDP-N-acetylmuramate → ADP + H+ + Phosphate + UDP-N-acetylmuramoyl-L-alanyl-D-gamma-glutamyl-meso-2,6-diaminopimelate-D-alanine | cytosol | - | k141_75_64 | -
UDP-N-acetylmuramoyl-L-alanyl-D-gamma-glutamyl-meso-2,6-diaminopimelate-D-alanine L,D-carboxypeptidase | H2O + UDP-N-acetylmuramoyl-L-alanyl-D-gamma-glutamyl-meso-2,6-diaminopimelate-D-alanine → D-Alanine + UDP-N-acetylmuramoyl-L-alanyl-D-gamma-glutamyl-meso-2,6-diaminopimelate | cytosol | - | - | -
Murein D,D-endopeptidase (murein4px4px4p) (periplasm) | H2O + Three disacharide linked murein units (tetrapeptide crosslinked tetrapeptide (A2pm->D-ala) & tetrapeptide corsslinked tetrapeptide (A2pm->D-ala)) (middle of chain) → Three disacharide linked murein units (tetrapeptide crosslinked tetrapeptide (A2pm->D-ala), one uncrosslinked tetrapaptide) (middle of chain) | periplasm | - | k141_140_4 or k141_29_228 | -
Murein lytic transglycosylase (murein4px4p4p) (periplasm) | Three disacharide linked murein units (tetrapeptide crosslinked tetrapeptide (A2pm->D-ala), one uncrosslinked tetrapaptide) (middle of chain) → N-Acetyl-D-glucosamine(anhydrous)N-Acetylmuramyl-tetrapeptide + Two disacharide linked murein units, tetrapeptide corsslinked tetrapeptide (A2pm->D-ala) (middle of chain) | periplasm | - | k141_29_231 or k141_31_65 or k141_69_34 or k141_73_17 | -
Murein D,D-endopeptidase (murein4px4p) (periplasm) | H2O + Two disacharide linked murein units, tetrapeptide corsslinked tetrapeptide (A2pm->D-ala) (middle of chain) → Two linked disacharide tetrapeptide murein units (uncrosslinked, middle of chain) | periplasm | - | k141_140_4 or k141_29_228 | -
Murein lytic transglycosylase (murein4p4p) (periplasm) | Two linked disacharide tetrapeptide murein units (uncrosslinked, middle of chain) → 2 N-Acetyl-D-glucosamine(anhydrous)N-Acetylmuramyl-tetrapeptide | periplasm | - | k141_29_231 or k141_31_65 or k141_69_34 or k141_73_17 | -
Murein L,D-endopeptidase (murein3px3p) (periplasm) | H2O + Two disacharide linked murein units, tripeptide crosslinked tripeptide (A2pm->A2pm) (middle of chain) → Two linked disacharide tripeptide murein units (uncrosslinked, middle of chain) | periplasm | - | k141_135_5 or k141_29_228 or k141_39_86 or k141_81_15 | -
Murein lytic transglycosylase (murein3p3p) (periplasm) | Two linked disacharide tripeptide murein units (uncrosslinked, middle of chain) → 2 N-Acetyl-D-glucosamine(anhydrous)N-Acetylmuramyl-tripeptide | periplasm | - | k141_29_231 or k141_31_65 or k141_69_34 or k141_73_17 | -
Murein L,D-endopeptidase (murein5px3p) (periplasm) | H2O + Two disacharide linked murein units, pentapeptide corsslinked tripeptide (A2pm->A2pm) (middle of chain) → Two linked disacharide pentapeptide and tripeptide murein units (uncrosslinked, middle of chain) | periplasm | - | k141_135_5 or k141_29_228 or k141_39_86 or k141_81_15 | -

Genes: k141_140_4, k141_102_61, k141_113_22, k141_103_86, k141_29_245, k141_73_32, k141_29_228, k141_135_5, k141_39_86, k141_81_15, k141_29_231, k141_31_65, k141_69_34, k141_73_17, k141_75_64

Subsystem: Murein Recycling